Model Exported from COBRA Toolbox (emilpaulitz/PCM): MetaCyc:L-arginine biosynthesis I (via L-ornithine)
Organism: an organism or community that the file does not name
4 reactions and 5 genes.

1. CBP synthase (CBPS_h), EC 6.3.5.5
   H2O, water + 2 Adenosine 5-triphosphate + Glutamine + Bicarbonate => 2 Adenosine 5-diphosphate + Orthophosphate + Glutamate + 2 H+, proton + Carbamoyl phosphate  (chloroplast)
   Genes: (lcl_JABCRI010000011.1_prot_KAF8397638.1_561 or lcl_JABCRI010000012.1_prot_KAF8396634.1_682) and lcl_JABCRI010000024.1_prot_KAF8377167.1_261

2. 2-(Nomega-L-arginino)succinate arginine-lyase (fumarate-forming) (R01086), EC 4.3.2.1
   N-(L-Arginino)succinate <=> L-Arginine + 2 H+, proton + Fumarate  (chloroplast)

3. Carbamoyl-phosphate:L-ornithine carbamoyltransferase (R01398), EC 2.1.3.3
   L-Ornithine + Carbamoyl phosphate <=> Orthophosphate + L-Citrulline  (chloroplast)

4. L-Citrulline:L-aspartate ligase (AMP-forming) (R01954), EC 6.3.4.5
   Adenosine 5-triphosphate + Aspartate + L-Citrulline => Diphosphate, Pyrophosphate + Adenosine 5-monophosphate + N-(L-Arginino)succinate  (chloroplast)
   Genes: lcl_JABCRI010000004.1_prot_KAF8408398.1_1611 or lcl_JABCRI010000010.1_prot_KAF8399919.1_1288